One subsystem of 1034345.3 (emmamglass/ProbioticsAndWomensHealth), a genome-scale metabolic model of Senegalimassilia anaerobia JC110: 64 reactions and 73 genes.
The model file names no subsystems; reactions are grouped by the subsystem or pathway that their identifiers have in BiGG, VMH, KEGG or MetaCyc, so a group may be only a fragment of its pathway.
Gene identifiers with a prefix, such as ccu:Ccur_13570, appear to be sequence matches in KEGG and can belong to other species.

1. ADENPRIBOSYLTRAN-RXN, EC 2.4.2.7, 2.4.2.8
   PRPP + Adenine -> PPi + AMP + H+  (cytosol)
   Genes: ccu:Ccur_13570 or syf:Synpcc7942_2454 or ele:Elen_2897

2. Diphosphate 5-Phospho-Alpha-D-Ribosyltransferase, EC 2.4.2.22, 2.4.2.7, 2.4.2.8
   Guanine + PRPP -> GMP + PPi + H+  (cytosol)
   Genes: ccu:Ccur_13570 or syf:Synpcc7942_2454 or ele:Elen_2897 or ele:Elen_2968

3. Guanylate Kinase, EC 2.7.4.8
   ATP + H+ + GMP <-> ADP + GDP  (cytosol)
   Genes: ele:Elen_1660 or psuf:A1sIA56_03455

4. 5'-AMP nucleotidase, EC 3.1.3.5
   H2O + GMP <-> Guanosine + Phosphate  (cytosol)
   Genes: ele:Elen_0193 or bih:BIP78_1623

5. 1-(5'-Phosphoribosyl)-5-Amino-4-Imidazolecarboxamide:Pyrophosphate Phosphoribosyltransferase, EC 2.4.2.7
   5-Amino-4-imidazolecarboxyamide + PRPP -> AICAR + PPi + H+  (cytosol)
   Genes: ccu:Ccur_13570 or syf:Synpcc7942_2454

6. 6-N-(1,2-Dicarboxyethyl)Amp Amp-Lyase, EC 4.3.2.2
   SAICAR <-> Fumarate + AICAR  (cytosol)
   Genes: eyy:EGYY_03800

7. 6-N-(1,2-dicarboxyethyl)AMP AMP-lyase, EC 4.3.2.2
   Adenylosuccinate <-> AMP + Fumarate  (cytosol)
   Genes: eyy:EGYY_03800

8. 10-Formyltetrahydrofolate:5'-phosphoribosyl-5-amino-4-, EC 2.1.2.3
   10-Formyltetrahydrofolate + AICAR <-> FAICAR + Tetrahydrofolate  (cytosol)
   Genes: cbac:JI75_05780

9. Phosphoribosylglycinamide Formyltransferase, EC 2.1.2.2
   10-Formyltetrahydrofolate + GAR <-> H+ + Tetrahydrofolate + N-Formyl-GAR  (cytosol)
   Genes: gpa:GPA_20380

10. Phosphoribosylformylglycinamidine Synthase, EC 6.3.5.3
   N-Formyl-GAR + H2O + ATP + L-Glutamine -> 5'-Phosphoribosylformylglycinamidine + ADP + Phosphate + L-Glutamate + H+  (cytosol)
   Genes: ele:Elen_0262

11. Phosphoribosylformylglycinamidine Cyclo-Ligase, EC 6.3.3.1
   ATP + 5'-Phosphoribosylformylglycinamidine <-> AIR + ADP + Phosphate + H+  (cytosol)
   Genes: erm:EYR00_11420 or eyy:EGYY_07500

12. IMP 1,2-hydrolase (decyclizing), EC 2.1.2.3, 3.5.4.10
   FAICAR -> H2O + IMP  (cytosol)
   Genes: cbac:JI75_05780

13. IMP dehydrogenase, EC 1.1.1.205
   H2O + NAD + IMP <-> NADH + H+ + XMP  (cytosol)
   Genes: mja:MJ_1616 or tac:Ta0219 or halp:DOS48_04445 or aeq:AEQU_1873

14. Gmp Synthetase, EC 6.3.4.1, 6.3.5.2
   XMP + ATP + NH3 -> PPi + AMP + 3 H+ + GMP  (cytosol)
   Genes: pcat:Pcatena_14720 or aeq:AEQU_2067

15. GMP synthase, EC 6.3.5.2
   H2O + ATP + L-Glutamine + XMP -> PPi + AMP + L-Glutamate + 3 H+ + GMP  (cytosol)
   Genes: pcat:Pcatena_14720 or aeq:AEQU_2067

16. Xanthosine 5'-Phosphate Phosphohydrolase, EC 3.1.3.5
   H2O + XMP -> Xanthosine + Phosphate  (cytosol)
   Genes: ele:Elen_0193 or bih:BIP78_1623

17. 5'-AMP nucleotidase, EC 3.1.3.5, 3.1.3.99
   H2O + IMP <-> Inosine + Phosphate  (cytosol)
   Genes: ele:Elen_0193 or bih:BIP78_1623

18. ADENYLOSUCCINATE-SYNTHASE-RXN, EC 6.3.4.4
   GTP + L-Aspartate + IMP -> Phosphate + GDP + 2 H+ + Adenylosuccinate  (cytosol)
   Genes: eyy:EGYY_01050

19. APS:ATP adenylyltransferase, EC 2.7.7.53
   APS + ATP -> Sulfate + AppppA + H+  (cytosol)
   Genes: cef:CE0265 or suli:C1J05_04215

20. ADP:ATP adenylyltransferase, EC 2.7.7.53
   ATP + ADP -> Phosphate + H+ + AppppA  (cytosol)
   Genes: cef:CE0265 or suli:C1J05_04215

21. ATP:IDP phosphotransferase, EC 2.7.4.6
   IDP + ATP <-> ITP + ADP  (cytosol)
   Genes: ddt:AAY81_06530

22. Inosine 5'-triphosphate pyrophosphohydrolase, EC 3.6.1.-, 3.6.1.19, 3.6.1.8
   H2O + ITP -> IMP + PPi + 2 H+  (cytosol)
   Genes: pphr:APZ00_18185 or ele:Elen_1954

23. ATP:ADP phosphatransferase
   ->
   Genes: ddt:AAY81_06530 Closed in the default model.

24. Gdp Phosphotransferase, EC 2.7.4.6
   GDP + ATP <-> GTP + ADP  (cytosol)
   Genes: ddt:AAY81_06530

25. Atp:Didp Phosphotransferase, EC 2.7.4.6
   dIDP + ATP <-> dITP + ADP  (cytosol)
   Genes: ddt:AAY81_06530

26. 2'-Deoxyinosine-5'-triphosphate pyrophosphohydrolase, EC 3.6.1.-, 3.6.1.19
   H2O + dITP -> dIMP + PPi + 2 H+  (cytosol)
   Genes: ele:Elen_1954

27. Sulfate Adenylyltransferase, EC 2.7.7.4
   PPi + APS -> ATP + Sulfate  (cytosol)
   Genes: pmob:HG718_01310 or taz:TREAZ_1731 or aol:S58_11700 or ksc:CD178_02331 or mio:AOA12_02145 or rpe:RPE_1761 or tmo:TMO_0687 or tsa:AciPR4_3639

28. Adenylylsulfate Kinase, EC 2.7.1.25
   ATP + APS <-> 3-phosphoadenylylsulfate + ADP + H+  (cytosol)
   Genes: pmob:HG718_01310 or taz:TREAZ_1731 or aol:S58_11700 or ksc:CD178_02331 or rpe:RPE_1761 or tmo:TMO_0687

29. Gtp Diphosphokinase, EC 2.7.6.5
   ATP + GTP <-> Guanosine 5'-triphosphate,3'-diphosphate + AMP + 2 H+  (cytosol)
   Genes: gpa:GPA_26340 or ele:Elen_2720

30. Guanosine-5'-Triphosphate,3'-Diphosphate Pyrophosphatase, EC 3.6.1.11, 3.6.1.40
   H2O + Guanosine 5'-triphosphate,3'-diphosphate -> Guanosine 3',5'-bis(diphosphate) + Phosphate + H+  (cytosol)
   Genes: dsf:UWK_01588 or ele:Elen_0575 or gpa:GPA_18400

31. Guanosine-3',5'-bis(diphosphate) 3'-pyrophosphohydrolase, EC 3.1.7.2
   H2O + Guanosine 3',5'-bis(diphosphate) -> PPi + GDP  (cytosol)
   Genes: ele:Elen_2720

32. 3.6.4.9-RXN, EC 3.6.1.15, 3.6.1.3, 3.6.1.5
   H2O + ATP -> ADP + Phosphate + H+  (cytosol)
   Genes: pphr:APZ00_18185 or dvl:Dvul_0060 or kur:ASO14_290 or ele:Elen_1553 or aaxa:NCTC10138_00241 or aoe:Clos_1066 or trm:JO41_12080 or dfe:Dfer_3106

33. GTP diphosphohydrolase (diphosphate-forming), EC 3.6.1.19, 3.6.1.8
   H2O + GTP -> PPi + 2 H+ + GMP  (cytosol)
   Genes: pphr:APZ00_18185 or ele:Elen_1954

34. ATP Pyrophosphatase, EC 3.6.1.8
   H2O + ATP -> PPi + AMP + 2 H+  (cytosol)
   Genes: pphr:APZ00_18185

35. Adenylate Cyclase, Nucleus, EC 4.6.1.1
   ATP -> cAMP + PPi + H+  (cytosol)
   Genes: bof:FQV39_14950 or hao:PCC7418_0159 or aba:Acid345_2395 or mic:Mic7113_4163 or rhl:LPU83_pLPU83d0820 or ter:Tery_3412 or fri:FraEuI1c_6737 or fre:Franean1_6440 or lfs:HFV01_24045 or arp:NIES39_E02730 or beba:BWI17_07395 or mets:DK389_24730

36. Adenosine 3',5'-Phosphate 5'-Nucleotidohydrolase, Nucleus, EC 3.1.4.17, 3.1.4.53
   H2O + cAMP -> AMP + H+  (cytosol)
   Genes: eio:H9L01_08020

37. Guanylate Cyclase, Nucleus, EC 4.6.1.1, 4.6.1.2
   GTP -> cGMP + PPi + H+  (cytosol)
   Genes: bof:FQV39_14950 or hao:PCC7418_0159 or aba:Acid345_2395 or mic:Mic7113_4163 or rhl:LPU83_pLPU83d0820 or ter:Tery_3412 or fri:FraEuI1c_6737 or fre:Franean1_6440 or lfs:HFV01_24045 or arp:NIES39_E02730 or beba:BWI17_07395 or mets:DK389_24730

38. Glutamine Ribosylpyrophosphate 5-Phosphate Amidotransferase, EC 2.4.2.14
   H2O + L-Glutamine + PRPP -> 5-Phosphoribosylamine + PPi + L-Glutamate + H+  (cytosol)
   Genes: ele:Elen_0724

39. Phosphoribosylglycinamide Synthetase, EC 6.3.4.13
   ATP + Glycine + 5-Phosphoribosylamine -> GAR + ADP + Phosphate + H+  (cytosol)
   Genes: ele:Elen_0036

40. 5'-Nucleotidase, EC 3.1.3.5
   H2O + AMP -> Adenosine + Phosphate  (cytosol)
   Genes: ele:Elen_0193 or bih:BIP78_1623

41. 2'-Deoxyadenosine 5'-monophosphate phosphohydrolase, EC 3.1.3.5
   dAMP + H2O -> Deoxyadenosine + Phosphate  (cytosol)
   Genes: ele:Elen_0193 or bih:BIP78_1623

42. Atp:Damp Phosphotransferase, EC 2.7.4.11, 2.7.4.3
   ATP + H+ + dAMP <-> ADP + dADP  (cytosol)
   Genes: ddt:AAY81_07190

43. Dadp Phosphotransferase, EC 2.7.4.6
   dADP + ATP <-> dATP + ADP  (cytosol)
   Genes: ddt:AAY81_06530

44. dATP:pyruvate 2-O-phosphotransferase, EC 2.7.1.40
   Phosphoenolpyruvate + H+ + dADP <-> Pyruvate + dATP  (cytosol)
   Genes: ele:Elen_1115

45. GTP:pyruvate 2-O-phosphotransferase, EC 2.7.1.40
   GDP + Phosphoenolpyruvate + H+ <-> Pyruvate + GTP  (cytosol)
   Genes: ele:Elen_1115

46. dATP:pyruvate O2-phosphotransferase, EC 2.7.1.40
   Phosphoenolpyruvate + H+ + dGDP <-> Pyruvate + dGTP  (cytosol)
   Genes: ele:Elen_1115

47. Dgdp Phosphotransferase, EC 2.7.4.6
   dGDP + ATP <-> dGTP + ADP  (cytosol)
   Genes: ddt:AAY81_06530

48. dGTP triphosphohydrolase, EC 3.1.5.1
   H2O + dGTP <-> Deoxyguanosine + H+ + Triphosphate  (cytosol)
   Genes: gpa:GPA_05670 or ele:Elen_1719

49. 2'-Deoxyguanosine 5'-triphosphate diphosphohydrolase, EC 3.6.1.-, 3.6.1.19
   H2O + dGTP -> PPi + 2 H+ + dGMP  (cytosol)
   Genes: ele:Elen_1954

50. Dgmp Phosphotransferase, EC 2.7.4.12, 2.7.4.8
   dGMP + ATP + H+ <-> ADP + dGDP  (cytosol)
   Genes: ele:Elen_1660 or psuf:A1sIA56_03455

51. 2'-Deoxyguanosine 5'-diphosphate:oxidized-thioredoxin, EC 1.17.4.1
   GDP + trdrd <-> H2O + dGDP + trdox  (cytosol)
   Genes: clo:HMPREF0868_0098

52. 2'-Deoxyadenosine 5'-diphosphate:oxidized-thioredoxin, EC 1.17.4.1
   ADP + trdrd <-> H2O + dADP + trdox  (cytosol)
   Genes: clo:HMPREF0868_0098

53. 2'-Deoxyguanosine 5'-monophosphate phosphohydrolase, EC 3.1.3.5
   H2O + dGMP -> Phosphate + Deoxyguanosine  (cytosol)
   Genes: ele:Elen_0193 or bih:BIP78_1623

54. Adenylokinase, EC 2.7.4.3
   ATP + AMP + H+ <-> 2 ADP  (cytosol)
   Genes: ddt:AAY81_07190

55. Adp-Ribose Pyrophosphatase, EC 3.6.1.-, 3.6.1.13, 3.6.1.21
   ADPribose + H2O -> ribose-5-phosphate + AMP + 2 H+  (cytosol)
   Genes: ele:Elen_0389

56. XTP pyrophosphohydrolase, EC 3.6.1.-, 3.6.1.19, 3.6.1.66
   XTP + H2O -> PPi + 2 H+ + XMP  (cytosol)
   Genes: ele:Elen_1954

57. Hypoxanthine:Nad+ Oxidoreductase, EC 1.17.1.4
   HYXN + H2O + NAD <-> NADH + H+ + XAN  (cytosol)
   Genes: bcl:ABC3744 or bsu:BSU32510

58. Xanthine Dehydrogenase, EC 1.1.1.204, 1.17.1.4
   XAN + H2O + NAD <-> Urate + NADH + H+  (cytosol)
   Genes: bcl:ABC3744 or bsu:BSU32510

59. Urate,Nadh:Oxygen Oxidoreductase (5-Hydroxyisourate Forming), EC 1.14.13.113
   NADH + O2 + H+ + Urate -> 5-Hydroxyisourate + H2O + NAD  (cytosol)
   Genes: kgy:EHF36_08190

60. Xmp:Pyrophosphate Phosphoribosyltransferase, EC 2.4.2.22, 2.4.2.8
   PRPP + XAN -> PPi + H+ + XMP  (cytosol)
   Genes: ele:Elen_2897 or ele:Elen_2968

61. 5-carboxyamino-1-(5-phospho-D-ribosyl)imidazole carboxymutase, EC 5.4.99.18
   5'-Phosphoribosyl-4-carboxy-5-aminoimidazole -> 5-phosphoribosyl-5-carboxyaminoimidazole + H+  (cytosol)
   Genes: eyy:EGYY_01300

62. Phosphoribosylaminoimidazole-Succinocarboxamide Synthetase, EC 6.3.2.6
   ATP + L-Aspartate + 5'-Phosphoribosyl-4-carboxy-5-aminoimidazole -> ADP + Phosphate + 2 H+ + SAICAR  (cytosol)
   Genes: eyy:EGYY_03890

63. Hypoxanthine Phosphoribosyltransferase, EC 2.4.2.8
   PRPP + HYXN -> PPi + H+ + IMP  (cytosol)
   Genes: ele:Elen_2897

64. Guanine Deaminase, EC 3.5.4.3
   H2O + H+ + Guanine -> NH3 + XAN  (cytosol)
   Genes: hml:HmaOT1_08675

Genes: ccu:Ccur_13570, syf:Synpcc7942_2454, ele:Elen_2897, ele:Elen_2968, cef:CE0265, suli:C1J05_04215, ddt:AAY81_06530, ele:Elen_1660, psuf:A1sIA56_03455, pmob:HG718_01310, taz:TREAZ_1731, aol:S58_11700, ksc:CD178_02331, mio:AOA12_02145, rpe:RPE_1761, tmo:TMO_0687, tsa:AciPR4_3639, gpa:GPA_26340, ele:Elen_2720, pphr:APZ00_18185, dvl:Dvul_0060, kur:ASO14_290, ele:Elen_1553, aaxa:NCTC10138_00241, aoe:Clos_1066, trm:JO41_12080, dfe:Dfer_3106, ele:Elen_1954, gpa:GPA_05670, ele:Elen_1719, bof:FQV39_14950, hao:PCC7418_0159, aba:Acid345_2395, mic:Mic7113_4163, rhl:LPU83_pLPU83d0820, ter:Tery_3412, fri:FraEuI1c_6737, fre:Franean1_6440, lfs:HFV01_24045, arp:NIES39_E02730, beba:BWI17_07395, mets:DK389_24730, ele:Elen_0724, pcat:Pcatena_14720, aeq:AEQU_2067, ele:Elen_0036, dsf:UWK_01588, ele:Elen_0575, gpa:GPA_18400, ele:Elen_0262, mja:MJ_1616, tac:Ta0219, halp:DOS48_04445, aeq:AEQU_1873, eyy:EGYY_03800, ele:Elen_0193, bih:BIP78_1623, ddt:AAY81_07190, ele:Elen_0389, eyy:EGYY_01050, bcl:ABC3744, bsu:BSU32510, eyy:EGYY_01300, eyy:EGYY_03890, gpa:GPA_20380, clo:HMPREF0868_0098, eio:H9L01_08020, cbac:JI75_05780, ele:Elen_1115, erm:EYR00_11420, eyy:EGYY_07500, kgy:EHF36_08190, hml:HmaOT1_08675

Subsystem: Purine metabolism